GCA_900106755.1 (dienerlab/2026_strain_course): pyruvate fermentation to ethanol II
Organism: an organism or community that the file does not name
20 reactions and 5 genes.

1. pyruvate:thiamin diphosphate acetaldehydetransferase (decarboxylating), EC 2.2.1.6
   Pyruvate + H+ + TPP => CO2 + 2-Hydroxyethyl-ThPP  (cytosol)
   Genes: FNNN01000004_1_155 or FNNN01000026_1_16
   KEGG R00014; MetaNetX MNXR102428

2. Ethanol:NAD+ oxidoreductase, EC 1.1.1.1
   NAD + Ethanol <=> H+ + NADH + Acetaldehyde  (cytosol)
   Genes: FNNN01000042_1_20
   KEGG R00754; MetaNetX MNXR95725

3. Glycerol:NAD+ oxidoreductase, EC 1.1.1.21
   NAD + Glycerol <=> H+ + NADH + D-Glyceraldehyde  (cytosol)
   Genes: FNNN01000006_1_124 or FNNN01000020_1_7 or FNNN01000042_1_20
   KEGG R01036; MetaNetX MNXR95709

4. Retinol:NAD+ oxidoreductase, EC 1.1.1.1
   NAD + Retinol <=> H+ + NADH + Retinal  (cytosol)
   Genes: FNNN01000042_1_20
   KEGG R02124; MetaNetX MNXR103439

5. (R)-Mevalonate:NAD+ oxidoreductase, EC 1.1.1.1
   NADH + Mevaldate => NAD + Mevalonic acid  (cytosol)
   Genes: FNNN01000042_1_20
   KEGG R02246; MetaNetX MNXR107403

6. Propane-1,3-diol:NAD+ 1-oxidoreductase, EC 1.1.1.1
   H+ + NADH + Propanal <=> NAD + Optal  (cytosol)
   Genes: FNNN01000042_1_20
   KEGG R02377; MetaNetX MNXR95727

7. Phenylethylalcohol:NAD+ oxidoreductase, EC 1.1.1.1
   NAD + 2-phenylethanol <=> H+ + NADH + alpha-Tolualdehyde  (cytosol)
   Genes: FNNN01000042_1_20
   KEGG R02611; MetaNetX MNXR95722

8. 4-Hydroxyphenylethanol:NAD+ oxidoreductase, EC 1.1.1.1
   NAD + Tyrosol <=> H+ + NADH + 4-Hydroxyphenylacetaldehyde  (cytosol)
   Genes: FNNN01000042_1_20
   KEGG R04304; MetaNetX MNXR108795

9. rxn03282, EC 1.1.1.1
   NAD + 5beta-Cholestane-3alpha,7alpha,26-triol <=> H+ + NADH + 3alpha,7alpha-Dihydroxy-5beta-cholestan-26-al  (cytosol)
   Genes: FNNN01000042_1_20
   KEGG R04805; MetaNetX MNXR109129

10. 3,4-Dihydroxyphenylethyleneglycol:NAD+ oxidoreductase, EC 1.1.1.1
   NAD + 3,4-Dihydroxyphenylethyleneglycol <=> H+ + NADH + 3,4-Dihydroxymandelaldehyde  (cytosol)
   Genes: FNNN01000042_1_20
   KEGG R04880; MetaNetX MNXR94833

11. 3-Methylbutanol:NAD(P) oxidoreductase, EC 1.1.1.1
   NAD + Isoamyl alcohol <=> H+ + NADH + 3-Methylbutanal  (cytosol)
   Genes: FNNN01000042_1_20
   MetaNetX MNXR95720

12. 1-hydroxymethylnaphthalene:NAD+ oxidoreductase, EC 1.1.1.1
   NAD + 1-Naphthalenemethanol <=> H+ + NADH + 1-Naphthaldehyde  (cytosol)
   Genes: FNNN01000042_1_20
   KEGG R06917; MetaNetX MNXR110642

13. (2-naphthyl)methanol:NAD+ oxidoreductase, EC 1.1.1.1
   NAD + (2-Naphthyl)methanol <=> H+ + NADH + 2-Naphthaldehyde  (cytosol)
   Genes: FNNN01000042_1_20
   KEGG R06927; MetaNetX MNXR110652

14. Trichloroethanol:NAD+ oxidoreductase, EC 1.1.1.1
   H+ + NADH + Chloral hydrate => H2O + NAD + Trichloroethanol  (cytosol)
   Genes: FNNN01000042_1_20
   KEGG R07105; MetaNetX MNXR110813

15. alcophosphamide:NAD+ oxidoreductase, EC 1.1.1.1
   H+ + NADH + Aldophosphamide <=> NAD + Alcophosphamide  (cytosol)
   Genes: FNNN01000042_1_20
   KEGG R08281; MetaNetX MNXR111836

16. 2-phenyl-1,3-propanediol monocarbamate:NAD+ oxidoreductase, EC 1.1.1.1
   NAD + 2-Phenyl-1,3-propanediol monocarbamate <=> H+ + NADH + 3-Carbamoyl-2-phenylpropionaldehyde  (cytosol)
   Genes: FNNN01000042_1_20
   KEGG R08306; MetaNetX MNXR111858

17. 4-hydroxy-5-phenyltetrahydro-1,3-oxazin-2-one:NAD+ oxidoreductase, EC 1.1.1.1
   NAD + 4-Hydroxy-5-phenyltetrahydro-1,3-oxazin-2-one <=> H+ + NADH + 5-Phenyl-1,3-oxazinane-2,4-dione  (cytosol)
   Genes: FNNN01000042_1_20
   KEGG R08310; MetaNetX MNXR111862

18. 4-Methyl-2-oxopentanoate decarboxylase, EC 4.1.1.72
   H+ + 4MOP => CO2 + 3-Methylbutanal  (cytosol)
   MetaNetX MNXR95033

19. trans-3-Chloro-2-propene-1-ol:NAD+ oxidoreductase, EC 1.1.1.1
   NAD + trans-3-Chloro-2-propene-1-ol <=> H+ + NADH + 3-Chloroallyl aldehyde  (cytosol)
   Genes: FNNN01000042_1_20
   KEGG R05233; MetaNetX MNXR109409

20. cis-3-Chloro-2-propene-1-ol:NAD+ oxidoreductase, EC 1.1.1.1
   NAD + cis-3-Chloro-2-propene-1-ol <=> H+ + NADH + cis-3-Chloroallyl aldehyde  (cytosol)
   Genes: FNNN01000042_1_20
   KEGG R05234; MetaNetX MNXR109410

Genes: FNNN01000004_1_155, FNNN01000026_1_16, FNNN01000042_1_20, FNNN01000006_1_124, FNNN01000020_1_7